One subsystem of KBase model GCF_000233775.1, a genome-scale metabolic model of Thermovirga lienii DSM 17291: 46 reactions and 29 genes.
The model file names no subsystems; reactions are grouped by the subsystem or pathway that their identifiers have in BiGG, VMH, KEGG or MetaCyc, so a group may be only a fragment of its pathway.

1. Transport of dicarboxylates, extracellular, EC 2.A.56.-.-
   H+ [extracellular space] + Fumarate [extracellular space] <-> H+ [cytosol] + Fumarate [cytosol]
   Genes: TLIE_RS00160 and TLIE_RS08740 and TLIE_RS01105 and TLIE_RS01570 and TLIE_RS07800 and TLIE_RS07995 and TLIE_RS08930 and TLIE_RS08185

2. Transport of succinate, extracellular, EC 2.A.56.-.-
   Succinate [extracellular space] + H+ [extracellular space] <-> Succinate [cytosol] + H+ [cytosol]
   Genes: TLIE_RS00160 and TLIE_RS08740 and TLIE_RS01105 and TLIE_RS01570 and TLIE_RS07800 and TLIE_RS07995 and TLIE_RS08930 and TLIE_RS08185

3. Lead (Pb+2) ABC transporter
   H2O [cytosol] + ATP [cytosol] + Pb [cytosol] -> ADP [cytosol] + Phosphate [cytosol] + H+ [cytosol] + Pb [extracellular space]
   Genes: TLIE_RS02500 and TLIE_RS07045

4. arsenobetaine transport in via proton symport
   H+ [extracellular space] + ARSENOBETAINE [extracellular space] <-> H+ [cytosol] + ARSENOBETAINE [cytosol]
   Genes: TLIE_RS07550

5. oligopeptide-transporting ATPase, EC 3.6.3.23, 3.A.1.5.-
   H2O [cytosol] + ATP [cytosol] + L-alanylglycine [extracellular space] -> ADP [cytosol] + Phosphate [cytosol] + H+ [cytosol] + L-alanylglycine [cytosol]
   Genes: TLIE_RS01745 or TLIE_RS01755 or TLIE_RS01765

6. Dipeptide transport via ABC system (ala-thr), EC 3.A.1.5.-
   H2O [cytosol] + ATP [cytosol] + ala-L-Thr-L [extracellular space] -> ADP [cytosol] + Phosphate [cytosol] + H+ [cytosol] + ala-L-Thr-L [cytosol]
   Genes: TLIE_RS01745 or TLIE_RS01755 or TLIE_RS01765

7. Dipeptide transport via ABC system (ala-glu), EC 3.A.1.5.-
   H2O [cytosol] + ATP [cytosol] + ala-L-glu-L [extracellular space] -> ADP [cytosol] + Phosphate [cytosol] + H+ [cytosol] + ala-L-glu-L [cytosol]
   Genes: TLIE_RS01745 or TLIE_RS01755 or TLIE_RS01765

8. oligopeptide-transporting ATPase, EC 3.6.3.23, 3.A.1.5.-
   H2O [cytosol] + ATP [cytosol] + Cys-Gly [extracellular space] -> ADP [cytosol] + Phosphate [cytosol] + H+ [cytosol] + Cys-Gly [cytosol]
   Genes: TLIE_RS01745 or TLIE_RS01755 or TLIE_RS01765

9. oligopeptide-transporting ATPase, EC 3.6.3.23, 3.A.1.5.-
   H2O [cytosol] + ATP [cytosol] + Gly-Met [extracellular space] -> ADP [cytosol] + Phosphate [cytosol] + H+ [cytosol] + Gly-Met [cytosol]
   Genes: TLIE_RS01745 or TLIE_RS01755 or TLIE_RS01765

10. Hexadecanoate transport via proton symport
   H+ [extracellular space] + Palmitate [extracellular space] <-> H+ [cytosol] + Palmitate [cytosol]
   Genes: TLIE_RS05995

11. oligopeptide-transporting ATPase, EC 3.6.3.23, 3.A.1.5.-
   H2O [cytosol] + ATP [cytosol] + ala-L-asp-L [extracellular space] -> ADP [cytosol] + Phosphate [cytosol] + H+ [cytosol] + ala-L-asp-L [cytosol]
   Genes: TLIE_RS01745 or TLIE_RS01755 or TLIE_RS01765

12. Gly-Phe ABC transporters, EC 3.A.1.5.-
   H2O [cytosol] + ATP [cytosol] + Gly-Phe [extracellular space] -> ADP [cytosol] + Phosphate [cytosol] + H+ [cytosol] + Gly-Phe [cytosol]
   Genes: TLIE_RS01745 or TLIE_RS01755 or TLIE_RS01765

13. Gly-Cys ABC transporters, EC 3.A.1.5.-
   H2O [cytosol] + ATP [cytosol] + Gly-Cys [extracellular space] -> ADP [cytosol] + Phosphate [cytosol] + H+ [cytosol] + Gly-Cys [cytosol]
   Genes: TLIE_RS01745 or TLIE_RS01755 or TLIE_RS01765

14. Xanthine ion-coupled transport, EC 2.A.40.-.-
   H+ [extracellular space] + XAN [extracellular space] <-> H+ [cytosol] + XAN [cytosol]
   Genes: TLIE_RS04055

15. oligopeptide-transporting ATPase, EC 3.6.3.23, 3.A.1.5.-
   H2O [cytosol] + ATP [cytosol] + Gly-Gln [extracellular space] -> ADP [cytosol] + Phosphate [cytosol] + H+ [cytosol] + Gly-Gln [cytosol]
   Genes: TLIE_RS01745 or TLIE_RS01755 or TLIE_RS01765

16. riboflavin transport in via proton symport
   H+ [extracellular space] + Riboflavin [extracellular space] <-> H+ [cytosol] + Riboflavin [cytosol]
   Genes: TLIE_RS00175

17. ATP phosphohydrolase (vitamin B12-importing), EC 3.6.3.33
   H2O [cytosol] + ATP [cytosol] + Vitamin B12r [extracellular space] -> ADP [cytosol] + Phosphate [cytosol] + H+ [cytosol] + Vitamin B12r [cytosol]
   Genes: TLIE_RS06625

18. glycine reversible transport via sodium symport
   Glycine [extracellular space] + Na+ [extracellular space] <-> Glycine [cytosol] + Na+ [cytosol]
   Genes: TLIE_RS01370

19. monosaccharide-transporting ATPase, EC 3.6.3.17
   H2O [cytosol] + ATP [cytosol] + Thyminose [extracellular space] -> ADP [cytosol] + Phosphate [cytosol] + H+ [cytosol] + Thyminose [cytosol]
   Genes: TLIE_RS08900 and TLIE_RS09010

20. Gly-Try ABC transporters, EC 3.A.1.5.-
   H2O [cytosol] + ATP [cytosol] + Gly-Tyr [extracellular space] -> ADP [cytosol] + Phosphate [cytosol] + H+ [cytosol] + Gly-Tyr [cytosol]
   Genes: TLIE_RS01745 or TLIE_RS01755 or TLIE_RS01765

21. Proton sodium antiport
   H+ [cytosol] + Na+ [extracellular space] <-> H+ [extracellular space] + Na+ [cytosol]
   Genes: (TLIE_RS00075 and TLIE_RS00800) or (TLIE_RS00800 and TLIE_RS09520 and TLIE_RS07215 and TLIE_RS00075 and TLIE_RS02510)

22. Glycine betaine transport via proton symport, reversible, EC 2.A.1.6.-
   H+ [extracellular space] + BET [extracellular space] <-> H+ [cytosol] + BET [cytosol]
   Genes: TLIE_RS07550

23. Tetradecanoate transport via proton symport
   H+ [extracellular space] + Myristic acid [extracellular space] <-> H+ [cytosol] + Myristic acid [cytosol]
   Genes: TLIE_RS05995

24. cobalt transport in/out via permease (no H+)
   Co2+ [cytosol] <-> Co2+ [extracellular space]
   Genes: TLIE_RS06315

25. chlorideion transport out via diffusion
   Cl- [cytosol] <-> Cl- [extracellular space]
   Genes: TLIE_RS02065

26. oligopeptide-transporting ATPase, EC 3.6.3.23, 3.A.1.5.-
   H2O [cytosol] + ATP [cytosol] + Ala-Leu [extracellular space] -> ADP [cytosol] + Phosphate [cytosol] + H+ [cytosol] + Ala-Leu [cytosol]
   Genes: TLIE_RS01745 or TLIE_RS01755 or TLIE_RS01765

27. oligopeptide-transporting ATPase, EC 3.6.3.23
   H2O [cytosol] + ATP [cytosol] + gly-asp-L [extracellular space] -> ADP [cytosol] + Phosphate [cytosol] + H+ [cytosol] + gly-asp-L [cytosol]
   Genes: TLIE_RS01745 or TLIE_RS01755 or TLIE_RS01765

28. Dipeptide transport via ABC system (gly-pro-L), EC 3.A.1.5.-
   H2O [cytosol] + ATP [cytosol] + gly-pro-L [extracellular space] -> ADP [cytosol] + Phosphate [cytosol] + H+ [cytosol] + gly-pro-L [cytosol]
   Genes: TLIE_RS01745 or TLIE_RS01755 or TLIE_RS01765

29. D-ribose transport out via ABC system, EC 3.A.1.2.-
   H2O [cytosol] + ATP [cytosol] + D-Ribose [cytosol] -> ADP [cytosol] + Phosphate [cytosol] + H+ [cytosol] + D-Ribose [extracellular space]
   Genes: TLIE_RS08900 and TLIE_RS09010

30. Gly-Leu ABC transporters, EC 3.A.1.5.-
   H2O [cytosol] + ATP [cytosol] + Gly-Leu [extracellular space] -> ADP [cytosol] + Phosphate [cytosol] + H+ [cytosol] + Gly-Leu [cytosol]
   Genes: TLIE_RS01745 or TLIE_RS01755 or TLIE_RS01765

31. Biotin ABC transporter
   H2O [cytosol] + ATP [cytosol] + BIOT [extracellular space] -> ADP [cytosol] + Phosphate [cytosol] + H+ [cytosol] + BIOT [cytosol]
   Genes: TLIE_RS09615

32. O2 transport via diffusion
   O2 [extracellular space] <-> O2 [cytosol]

33. Vitamin ABC transport
   H2O [cytosol] + ATP [cytosol] + Vitamin B12 [extracellular space] -> ADP [cytosol] + Phosphate [cytosol] + H+ [cytosol] + Vitamin B12 [cytosol]
   Genes: TLIE_RS06625

34. Dipeptide transport via ABC system (gly-glu)
   H2O [cytosol] + ATP [cytosol] + gly-glu-L [extracellular space] -> ADP [cytosol] + Phosphate [cytosol] + H+ [cytosol] + gly-glu-L [cytosol]
   Genes: TLIE_RS01745 or TLIE_RS01755 or TLIE_RS01765

35. oligopeptide-transporting ATPase, EC 3.6.3.23, 3.A.1.5.-
   H2O [cytosol] + ATP [cytosol] + Ala-Gln [extracellular space] -> ADP [cytosol] + Phosphate [cytosol] + H+ [cytosol] + Ala-Gln [cytosol]
   Genes: TLIE_RS01745 or TLIE_RS01755 or TLIE_RS01765

36. Dipeptide transport via ABC system (met-ala), EC 3.A.1.5.-
   H2O [cytosol] + ATP [cytosol] + met-L-ala-L [extracellular space] -> ADP [cytosol] + Phosphate [cytosol] + H+ [cytosol] + met-L-ala-L [cytosol]
   Genes: TLIE_RS01745 or TLIE_RS01755 or TLIE_RS01765

37. Dipeptide transport via ABC system (gly-asn), EC 3.A.1.5.-
   H2O [cytosol] + ATP [cytosol] + gly-asn-L [extracellular space] -> ADP [cytosol] + Phosphate [cytosol] + H+ [cytosol] + gly-asn-L [cytosol]
   Genes: TLIE_RS01745 or TLIE_RS01755 or TLIE_RS01765

38. Octadecanoate transport via proton symport
   H+ [extracellular space] + ocdca [extracellular space] <-> H+ [cytosol] + ocdca [cytosol]
   Genes: TLIE_RS05995

39. oligopeptide-transporting ATPase, EC 3.6.3.23, 3.A.1.5.-
   H2O [cytosol] + ATP [cytosol] + Ala-His [extracellular space] -> ADP [cytosol] + Phosphate [cytosol] + H+ [cytosol] + Ala-His [cytosol]
   Genes: TLIE_RS01745 or TLIE_RS01755 or TLIE_RS01765

40. CO2 transporter via diffusion
   CO2 [extracellular space] <-> CO2 [cytosol]

41. ammonium transport out via K+ antiport
   NH3 [extracellular space] + K+ [cytosol] -> NH3 [cytosol] + K+ [extracellular space]

42. sulfate transport in via proton symport, EC 2.A.53.-.-
   Sulfate [extracellular space] + H+ [extracellular space] -> Sulfate [cytosol] + H+ [cytosol]

43. Copper transport via ABC system
   H2O [cytosol] + ATP [cytosol] + Cu2+ [extracellular space] -> ADP [cytosol] + Phosphate [cytosol] + Cu2+ [cytosol] + H+ [cytosol]
   Genes: TLIE_RS02500 and TLIE_RS07045

44. Copper-transporting ATPase, EC 3.6.3.-, 3.6.3.4, 3.A.3.-.-
   H2O [cytosol] + ATP [cytosol] + Cu2+ [cytosol] -> ADP [cytosol] + Phosphate [cytosol] + Cu2+ [extracellular space] + H+ [cytosol]
   Genes: TLIE_RS02500 and TLIE_RS07045

45. Mg2+-importing ATPase, EC 3.6.3.2, 7.2.2.m
   H2O [cytosol] + ATP [cytosol] + Mg [extracellular space] -> ADP [cytosol] + Phosphate [cytosol] + H+ [cytosol] + Mg [cytosol]

46. magnesium transport in/out via permease (no H+), EC 1.A.35.-.-
   Mg [cytosol] <-> Mg [extracellular space]
   Genes: TLIE_RS06315

Subsystem: Transport